Path2Models BMID000000140377: Fatty acid biosynthesis
Organism: Sulfurospirillum deleyianum (strain ATCC 51133 / DSM 6946 / 5175)
44 reactions and 16 genes.
The model assigns no subsystems; reactions are grouped by the KEGG pathway of their KEGG reaction, so a group may be only a fragment of its pathway. Arrows are two-way because the pipeline did not curate directions.

1. R07765 (MNXR1839_i), EC 1.3.1.93
   H(+) + NADH(2-) + (2E)-Octadecenoyl-[acp] ⇌ Octadecanoyl-[acyl-carrier protein] + NAD(+)  (intracellular)
   Genes: Sdel_0424
   KEGG R07765

2. Hexadecanoyl-[acyl-carrier protein]:malonyl-CoA C-acyltransferase(decarboxylating, oxoacyl- and enoyl-reducing) (MNXR1835_i), EC 1.3.1.9, 2.3.1.86
   H(+) + NADH(2-) + trans-Hexadec-2-enoyl-[acp] ⇌ NAD(+) + palmitoyl-[acyl-carrier protein]  (intracellular)
   Genes: Sdel_0424
   KEGG R04969

3. R07762 (MNXR36453_i), EC 2.3.1.179, 2.3.1.199, 2.3.1.41
   CO(2) + 3-Oxostearoyl-[acp] + holo-[acyl-carrier protein] ⇌ carboxyacetyl-[acyl-carrier protein] + palmitoyl-[acyl-carrier protein]  (intracellular)
   Genes: Sdel_1835 or Sdel_2110 or Sdel_2123
   KEGG R07762

4. Hexadecanoyl-[acyl-carrier protein:malonyl-CoA C-acyltransferase(decarboxylating, oxoacyl- and enoyl-reducing and thioester-hydrolysing) (MNXR1836_i), EC 1.3.1.10, 2.3.1.85
   H(+) + trans-Hexadec-2-enoyl-[acp] + NADPH ⇌ NADP(+) + palmitoyl-[acyl-carrier protein]  (intracellular)
   Genes: Sdel_0424
   KEGG R04970

5. R07763 (MNXR192_i), EC 1.1.1.100
   H(+) + 3-Oxostearoyl-[acp] + NADPH ⇌ 3-Hydroxyoctadecanoyl-[acp] + NADP(+)  (intracellular)
   Genes: Sdel_1837 or Sdel_2101
   KEGG R07763

6. R07764 (MNXR148_i), EC 4.2.1.134
   H2O + (2E)-Octadecenoyl-[acp] ⇌ 3-Hydroxyoctadecanoyl-[acp]  (intracellular)
   Genes: Sdel_0184
   KEGG R07764

7. (3R)-3-Hydroxypalmitoyl-[acyl-carrier-protein]:NADP+ oxidoreductase (MNXR190_i), EC 1.1.1.100, 2.3.1.85, 2.3.1.86
   H(+) + 3-oxopalmitoyl-[acyl-carrier protein] + NADPH ⇌ (3R)-3-Hydroxypalmitoyl-[acyl-carrier protein] + NADP(+)  (intracellular)
   Genes: Sdel_1837 or Sdel_2101
   KEGG R04543

8. (3R)-3-Hydroxypalmitoyl-[acyl-carrier-protein] hydro-lyase (MNXR146_i), EC 2.3.1.85, 2.3.1.86, 4.2.1.59, 4.2.1.61
   H2O + trans-Hexadec-2-enoyl-[acp] ⇌ (3R)-3-Hydroxypalmitoyl-[acyl-carrier protein]  (intracellular)
   Genes: Sdel_0184
   KEGG R04544

9. (3R)-3-Hydroxytetradecanoyl-[acyl-carrier-protein]:NADP+ oxidoreductase (MNXR188_i), EC 1.1.1.100, 2.3.1.85, 2.3.1.86
   H(+) + 3-Oxotetradecanoyl-[acp] + NADPH ⇌ (3R)-3-Hydroxytetradecanoyl-[acyl-carrier protein] + NADP(+)  (intracellular)
   Genes: Sdel_1837 or Sdel_2101
   KEGG R04566

10. (3R)-3-Hydroxypalmitoyl-[acyl-carrier-protein] hydro-lyase (MNXR144_i), EC 2.3.1.85, 2.3.1.86, 4.2.1.59, 4.2.1.61
   H2O + trans-Tetradec-2-enoyl-[acp] ⇌ (3R)-3-Hydroxytetradecanoyl-[acyl-carrier protein]  (intracellular)
   Genes: Sdel_0184
   KEGG R04568

11. (3R)-3-Hydroxydodecanoyl-[acyl-carrier-protein]:NADP+ oxidoreductase (MNXR186_i), EC 1.1.1.100, 2.3.1.85, 2.3.1.86
   H(+) + 3-Oxododecanoyl-[acp] + NADPH ⇌ (R)-3-Hydroxydodecanoyl-[acp] + NADP(+)  (intracellular)
   Genes: Sdel_1837 or Sdel_2101
   KEGG R04964

12. (3R)-3-Hydroxybutanoyl-[acyl-carrier-protein] hydro-lyase (MNXR142_i), EC 2.3.1.85, 2.3.1.86, 4.2.1.58, 4.2.1.59, 4.2.1.60, 4.2.1.61
   H2O + trans-Dodec-2-enoyl-[acp] ⇌ (R)-3-Hydroxydodecanoyl-[acp]  (intracellular)
   Genes: Sdel_0184
   KEGG R04965

13. (3R)-3-Hydroxydecanoyl-[acyl-carrier-protein]:NADP+ oxidoreductase (MNXR185_i), EC 1.1.1.100, 2.3.1.85, 2.3.1.86
   H(+) + 3-Oxodecanoyl-[acp] + NADPH ⇌ (3R)-3-Hydroxydecanoyl-[acyl-carrier protein] + NADP(+)  (intracellular)
   Genes: Sdel_1837 or Sdel_2101
   KEGG R04534

14. (3R)-3-Hydroxybutanoyl-[acyl-carrier-protein] hydro-lyase (MNXR141_i), EC 2.3.1.85, 2.3.1.86, 4.2.1.58, 4.2.1.59, 4.2.1.60, 4.2.1.61
   H2O + trans-Dec-2-enoyl-[acp] ⇌ (3R)-3-Hydroxydecanoyl-[acyl-carrier protein]  (intracellular)
   Genes: Sdel_0184
   KEGG R04535

15. (3R)-3-Hydroxyoctanoyl-[acyl-carrier-protein]:NADP+ oxidoreductase (MNXR196_i), EC 1.1.1.100, 2.3.1.85, 2.3.1.86
   H(+) + 3-Oxooctanoyl-[acp] + NADPH ⇌ (3R)-3-Hydroxyoctanoyl-[acyl-carrier protein] + NADP(+)  (intracellular)
   Genes: Sdel_1837 or Sdel_2101
   KEGG R04536

16. (3R)-3-Hydroxybutanoyl-[acyl-carrier-protein] hydro-lyase (MNXR152_i), EC 2.3.1.85, 2.3.1.86, 4.2.1.58, 4.2.1.59, 4.2.1.61
   H2O + trans-Oct-2-enoyl-[acp] ⇌ (3R)-3-Hydroxyoctanoyl-[acyl-carrier protein]  (intracellular)
   Genes: Sdel_0184
   KEGG R04537

17. (3R)-3-Hydroxyhexanoyl-[acyl-carrier-protein]:NADP+ oxidoreductase (MNXR195_i), EC 1.1.1.100, 2.3.1.85, 2.3.1.86
   H(+) + 3-Oxohexanoyl-[acp] + NADPH ⇌ (R)-3-Hydroxyhexanoyl-[acp] + NADP(+)  (intracellular)
   Genes: Sdel_1837 or Sdel_2101
   KEGG R04953

18. (3R)-3-Hydroxybutanoyl-[acyl-carrier-protein] hydro-lyase (MNXR151_i), EC 2.3.1.85, 2.3.1.86, 4.2.1.58, 4.2.1.59
   H2O + trans-Hex-2-enoyl-[acp] ⇌ (R)-3-Hydroxyhexanoyl-[acp]  (intracellular)
   Genes: Sdel_0184
   KEGG R04954

19. (3R)-3-Hydroxybutanoyl-[acyl-carrier protein]:NADP+ oxidoreductase (MNXR15709_i), EC 1.1.1.100, 2.3.1.85, 2.3.1.86
   H(+) + acetoacetyl-[acyl-carrier protein] + NADPH ⇌ NADP(+) + (3R)-3-Hydroxybutanoyl-[acyl-carrier protein]  (intracellular)
   Genes: Sdel_1837 or Sdel_2101
   KEGG R04533

20. (3R)-3-Hydroxybutanoyl-[acyl-carrier-protein] hydro-lyase (MNXR7646_i), EC 4.2.1.58, 4.2.1.59
   H2O + But-2-enoyl-[acyl-carrier protein] ⇌ (3R)-3-Hydroxybutanoyl-[acyl-carrier protein]  (intracellular)
   Genes: Sdel_0184
   KEGG R04428

21. Tetradecanoyl-[acyl-carrier protein]:malonyl-CoA C-acyltransferase(decarboxylating, oxoacyl- and enoyl-reducing and thioester-hydrolysing) (MNXR1832_i), EC 1.3.1.10, 2.3.1.85
   H(+) + trans-Tetradec-2-enoyl-[acp] + NADPH ⇌ NADP(+) + myristoyl-[acyl-carrier protein]  (intracellular)
   Genes: Sdel_0424
   KEGG R04967

22. Tetradecanoyl-[acyl-carrier protein]:malonyl-[acyl-carrier-protein] C-acyltransferase (decarboxylating) (MNXR36129_i), EC 2.3.1.179, 2.3.1.180, 2.3.1.41, 2.3.1.85, 2.3.1.86
   CO(2) + 3-oxopalmitoyl-[acyl-carrier protein] + holo-[acyl-carrier protein] ⇌ carboxyacetyl-[acyl-carrier protein] + myristoyl-[acyl-carrier protein]  (intracellular)
   Genes: Sdel_1835 or Sdel_2110 or Sdel_2123
   KEGG R04968

23. Acyl-[acyl-carrier-protein]:malonyl-[acyl-carrier-protein] C-acyltransferase (decarboxylating) (MNXR36022_i), EC 2.3.1.179, 2.3.1.180, 2.3.1.41, 2.3.1.85, 2.3.1.86
   acetyl-[acyl-carrier protein] + carboxyacetyl-[acyl-carrier protein] ⇌ acetoacetyl-[acyl-carrier protein] + CO(2) + holo-[acyl-carrier protein]  (intracellular)
   Genes: Sdel_0229 or Sdel_2118 or Sdel_2110 or Sdel_2123 or Sdel_1835
   KEGG R04355

24. acetyl-CoA:[acyl-carrier-protein] S-acetyltransferase (MNXR35617_i), EC 2.3.1.179, 2.3.1.180, 2.3.1.38, 2.3.1.41, 2.3.1.85, 2.3.1.86
   CoA + acetyl-[acyl-carrier protein] ⇌ acetyl-CoA(4-) + holo-[acyl-carrier protein]  (intracellular)
   Genes: Sdel_0229 or Sdel_2118
   KEGG R01624

25. dodecanoyl-[acyl-carrier-protein]:malonyl-[acyl-carrier-protein] C-acyltransferase (decarboxylating) (MNXR54913_i), EC 2.3.1.179, 2.3.1.180, 2.3.1.41, 2.3.1.85, 2.3.1.86
   CO(2) + 3-Oxotetradecanoyl-[acp] + holo-[acyl-carrier protein] ⇌ carboxyacetyl-[acyl-carrier protein] + a dodecanoyl-[acp]  (intracellular)
   Genes: Sdel_1835 or Sdel_2110 or Sdel_2123
   KEGG R04726

26. Dodecanoyl-[acyl-carrier protein]:malonyl-CoA C-acyltransferase(decarboxylating, oxoacyl- and enoyl-reducing) (MNXR55308_i), EC 1.3.1.9, 2.3.1.86
   H(+) + NADH(2-) + trans-Dodec-2-enoyl-[acp] ⇌ a dodecanoyl-[acp] + NAD(+)  (intracellular)
   Genes: Sdel_0424
   KEGG R04724

27. Dodecanoyl-[acyl-carrier protein]: malonyl-CoA C-acyltransferase(decarboxylating, oxoacyl- and enoyl-reducing and thioester-hydrolysing) (MNXR55309_i), EC 1.3.1.10, 2.3.1.85
   H(+) + trans-Dodec-2-enoyl-[acp] + NADPH ⇌ NADP(+) + a dodecanoyl-[acp]  (intracellular)
   Genes: Sdel_0424
   KEGG R04725

28. Dodecanoyl-[acyl-carrier-protein] hydrolase (MNXR36855_i), EC 3.1.2.14, 3.1.2.21
   H2O + a dodecanoyl-[acp] ⇌ H(+) + laurate + holo-[acyl-carrier protein]  (intracellular)
   KEGG R04014

29. Decanoyl-[acyl-carrier protein]:malonyl-[acyl-carrier-protein] C-acyltransferase (decarboxylating) (MNXR36128_i), EC 2.3.1.179, 2.3.1.180, 2.3.1.41, 2.3.1.85, 2.3.1.86
   CO(2) + 3-Oxododecanoyl-[acp] + holo-[acyl-carrier protein] ⇌ decanoyl-[acyl-carrier protein] + carboxyacetyl-[acyl-carrier protein]  (intracellular)
   Genes: Sdel_1835 or Sdel_2110 or Sdel_2123
   KEGG R04963

30. Decanoyl-[acyl-carrier protein]:malonyl-CoA C-acyltransferase(decarboxylating, oxoacyl- and enoyl-reducing) (MNXR1825_i), EC 1.3.1.9, 2.3.1.86
   H(+) + NADH(2-) + trans-Dec-2-enoyl-[acp] ⇌ decanoyl-[acyl-carrier protein] + NAD(+)  (intracellular)
   Genes: Sdel_0424
   KEGG R04961

31. Decanoyl-[acyl-carrier protein]:malonyl-CoA C-acyltransferase(decarboxylating, oxoacyl- and enoyl-reducing and thioester-hydrolysing) (MNXR1826_i), EC 1.3.1.10, 2.3.1.85
   H(+) + trans-Dec-2-enoyl-[acp] + NADPH ⇌ decanoyl-[acyl-carrier protein] + NADP(+)  (intracellular)
   Genes: Sdel_0424
   KEGG R04962

32. Octanoyl-[acyl-carrier protein]:malonyl-CoA C-acyltransferase(decarboxylating, oxoacyl- and enoyl-reducing and thioester-hydrolysing) (MNXR1848_i), EC 1.3.1.10, 2.3.1.85
   H(+) + trans-Oct-2-enoyl-[acp] + NADPH ⇌ NADP(+) + octanoyl-[acyl-carrier protein]  (intracellular)
   Genes: Sdel_0424
   KEGG R04959

33. Hexanoyl-[acyl-carrier protein]:oxoacyl- and enoyl-reducing and thioester-hydrolysing) (MNXR1846_i), EC 1.3.1.10, 2.3.1.85
   H(+) + trans-Hex-2-enoyl-[acp] + NADPH ⇌ Hexanoyl-[acp] + NADP(+)  (intracellular)
   Genes: Sdel_0424
   KEGG R04956

34. hexanoyl-[acyl-carrier protein]:malonyl-[acyl-carrier-protein] C-acyltransferase (decarboxylating) (MNXR36126_i), EC 2.3.1.179, 2.3.1.180, 2.3.1.41, 2.3.1.85, 2.3.1.86
   CO(2) + 3-Oxooctanoyl-[acp] + holo-[acyl-carrier protein] ⇌ carboxyacetyl-[acyl-carrier protein] + Hexanoyl-[acp]  (intracellular)
   Genes: Sdel_1835 or Sdel_2110 or Sdel_2123
   KEGG R04957

35. Hexanoyl-[acyl-carrier protein]:malonyl-CoA C-acyltransferase(decarboxylating, oxoacyl- and enoyl-reducing) (MNXR1845_i), EC 1.3.1.9, 2.3.1.86
   H(+) + NADH(2-) + trans-Hex-2-enoyl-[acp] ⇌ Hexanoyl-[acp] + NAD(+)  (intracellular)
   Genes: Sdel_0424
   KEGG R04955

36. Tetradecanoyl-[acyl-carrier protein]:malonyl-CoA C-acyltransferase(decarboxylating, oxoacyl- and enoyl-reducing) (MNXR1831_i), EC 1.3.1.9, 2.3.1.86
   H(+) + NADH(2-) + trans-Tetradec-2-enoyl-[acp] ⇌ myristoyl-[acyl-carrier protein] + NAD(+)  (intracellular)
   Genes: Sdel_0424
   KEGG R04966

37. Octanoyl-[acyl-carrier protein]:malonyl-CoA C-acyltransferase(decarboxylating, oxoacyl- and enoyl-reducing) (MNXR1847_i), EC 1.3.1.9, 2.3.1.86
   H(+) + NADH(2-) + trans-Oct-2-enoyl-[acp] ⇌ NAD(+) + octanoyl-[acyl-carrier protein]  (intracellular)
   Genes: Sdel_0424
   KEGG R04958

38. Butyryl-[acyl-carrier protein]:malonyl-CoA C-acyltransferase(decarboxylating, oxoacyl- and enoyl-reducing) (MNXR1843_i), EC 1.3.1.9, 2.3.1.86
   H(+) + NADH(2-) + But-2-enoyl-[acyl-carrier protein] ⇌ Butyryl-[acp] + NAD(+)  (intracellular)
   Genes: Sdel_0424
   KEGG R04429

39. butyryl-[acyl-carrier protein]:malonyl-[acyl-carrier-protein] C-acyltransferase (decarboxylating) (MNXR36125_i), EC 2.3.1.179, 2.3.1.180, 2.3.1.41, 2.3.1.85, 2.3.1.86
   CO(2) + 3-Oxohexanoyl-[acp] + holo-[acyl-carrier protein] ⇌ carboxyacetyl-[acyl-carrier protein] + Butyryl-[acp]  (intracellular)
   Genes: Sdel_1835 or Sdel_2110 or Sdel_2123
   KEGG R04952

40. Butyryl-[acyl-carrier protein]:malonyl-CoA C-acyltransferase(decarboxylating, oxoacyl- and enoyl-reducing and thioester-hydrolysing) (MNXR1844_i), EC 1.3.1.10
   H(+) + But-2-enoyl-[acyl-carrier protein] + NADPH ⇌ Butyryl-[acp] + NADP(+)  (intracellular)
   Genes: Sdel_0424
   KEGG R04430

41. Octanoyl-[acyl-carrier protein]:malonyl-[acyl-carrier-protein] C-acyltransferase (decarboxylating) (MNXR36127_i), EC 2.3.1.179, 2.3.1.180, 2.3.1.41, 2.3.1.85, 2.3.1.86
   CO(2) + 3-Oxodecanoyl-[acp] + holo-[acyl-carrier protein] ⇌ carboxyacetyl-[acyl-carrier protein] + octanoyl-[acyl-carrier protein]  (intracellular)
   Genes: Sdel_1835 or Sdel_2110 or Sdel_2123
   KEGG R04960

42. Malonyl-CoA:[acyl-carrier-protein] S-malonyltransferase (MNXR35619_i), EC 2.3.1.0, 2.3.1.39, 2.3.1.85, 2.3.1.86
   CoA + carboxyacetyl-[acyl-carrier protein] ⇌ malonyl-CoA(5-) + holo-[acyl-carrier protein]  (intracellular)
   Genes: Sdel_0525
   KEGG R01626

43. Acetyl-CoA:carbon-dioxide ligase (ADP-forming) (MNXR358_i), EC 6.4.1.2
   H(+) + malonyl-CoA(5-) + ADP + phosphate ⇌ acetyl-CoA(4-) + ATP + bicarbonate  (intracellular)
   Genes: Sdel_0532 or Sdel_1834 or Sdel_2198 or Sdel_2199
   KEGG R00742

44. Palmitate:CoA ligase (AMP-forming) (MNXR2003_i), EC 6.2.1.12, 6.2.1.3
   diphosphate(3-) + AMP + palmitoyl-CoA ⇌ palmitate + CoA + ATP  (intracellular)
   Genes: Sdel_0136 or Sdel_1457
   KEGG R01280

Genes: Sdel_0424, Sdel_0184, Sdel_1835, Sdel_2110, Sdel_2123, Sdel_1837, Sdel_2101, Sdel_0229, Sdel_2118, Sdel_0525, Sdel_0136, Sdel_1457, Sdel_0532, Sdel_1834, Sdel_2198, Sdel_2199